A KEGG organism pathway
Organism: Hymenobacter canadensis (Prokaryotes > Bacteria > Bacteroidota > Hymenobacter) (part 1 of 2)
Genes are placed on KEGG's reference pathway by orthology. The organism may not use every step.

## Reaction sequence 1
1) D-Fructose 6-phosphate + D-Glyceraldehyde 3-phosphate <=> D-Erythrose 4-phosphate + D-Xylulose 5-phosphate (R01067, EC 2.2.1.1). Catalysed by transketolase: O3303_07760, O3303_07780.
2) D-Erythrose 4-phosphate + D-Fructose 6-phosphate <=> Sedoheptulose 7-phosphate + D-Glyceraldehyde 3-phosphate. Sedoheptulose 7-phosphate + D-Glyceraldehyde 3-phosphate <=> D-Erythrose 4-phosphate + D-Fructose 6-phosphate (R08575, EC 2.2.1.2). Catalysed by transaldolase: fsa (O3303_03455).
3) Sedoheptulose 7-phosphate + D-Glyceraldehyde 3-phosphate <=> D-Ribose 5-phosphate + D-Xylulose 5-phosphate (R01641, EC 2.2.1.1). Catalysed by transketolase: O3303_07760, O3303_07780.
4) D-Xylulose 5-phosphate <=> D-Ribulose 5-phosphate. D-Ribulose 5-phosphate <=> D-Xylulose 5-phosphate (R01529, EC 5.1.3.1). Catalysed by ribulose-phosphate 3-epimerase: rpe (O3303_05635).
5) D-Ribulose 5-phosphate <=> D-Ribose 5-phosphate. D-Ribose 5-phosphate <=> D-Ribulose 5-phosphate (R01056, EC 5.3.1.6). Catalysed by ribose 5-phosphate isomerase B: rpiB (O3303_14970).

## Reaction sequence 2
1) D-Galacturonate <=> D-Tagaturonate (R01983, EC 5.3.1.12). Catalysed by glucuronate isomerase: uxaC (O3303_02545).
2) D-Tagaturonate <=> D-Altronate. D-Altronate + NAD+ <=> D-Tagaturonate + NADH + H+ (R02555, EC 1.1.1.58). Catalysed by tagaturonate reductase: O3303_02535.
3) D-Altronate <=> 2-Dehydro-3-deoxy-D-gluconate. D-Altronate <=> 2-Dehydro-3-deoxy-D-gluconate + H2O (R01540, EC 4.2.1.7). Catalysed by altronate hydrolase: O3303_02540.
4) 2-Dehydro-3-deoxy-D-gluconate <=> 2-Dehydro-3-deoxy-6-phospho-D-gluconate. ATP + 2-Dehydro-3-deoxy-D-gluconate <=> ADP + 2-Dehydro-3-deoxy-6-phospho-D-gluconate (R01541, EC 2.7.1.45). Catalysed by 2-dehydro-3-deoxygluconokinase: O3303_02550.
5) 2-Dehydro-3-deoxy-6-phospho-D-gluconate <=> Pyruvate + D-Glyceraldehyde 3-phosphate. 2-Dehydro-3-deoxy-6-phospho-D-gluconate <=> D-Glyceraldehyde 3-phosphate + Pyruvate (R05605, EC 4.1.2.14). Catalysed by 2-dehydro-3-deoxyphosphogluconate aldolase / (4S)-4-hydroxy-2-oxoglutarate aldolase: O3303_02555, O3303_18270.

## Reaction sequence 3
1) Acetyl-CoA <=> Acetyl phosphate. Acetyl-CoA + Orthophosphate <=> CoA + Acetyl phosphate (R00230, EC 2.3.1.8). Catalysed by phosphate acetyltransferase: pta (O3303_01045).
2) Acetyl phosphate <=> Acetate. ATP + Acetate <=> ADP + Acetyl phosphate (R00315, EC 2.7.2.1). Catalysed by acetate kinase: O3303_01035.

## Reaction sequence 4 (genes listed for only part of it)
1) CO2 + D-Ribulose 1,5-bisphosphate <=> 3-Phospho-D-glycerate. Reaction R00024. No gene is listed for this step.
2) 3-Phospho-D-glycerate <=> 3-Phospho-D-glyceroyl phosphate. ATP + 3-Phospho-D-glycerate <=> ADP + 3-Phospho-D-glyceroyl phosphate (R01512, EC 2.7.2.3). Catalysed by phosphoglycerate kinase: O3303_01990.
3) 3-Phospho-D-glyceroyl phosphate <=> D-Glyceraldehyde 3-phosphate. D-Glyceraldehyde 3-phosphate + Orthophosphate + NAD+ <=> 3-Phospho-D-glyceroyl phosphate + NADH + H+ (R01061, EC 1.2.1.12). Catalysed by glyceraldehyde 3-phosphate dehydrogenase (phosphorylating): gap (O3303_07515).
4) D-Glyceraldehyde 3-phosphate <=> Glycerone phosphate (R01015, EC 5.3.1.1). Catalysed by triosephosphate isomerase (TIM): tpiA (O3303_12715).
5) D-Glyceraldehyde 3-phosphate + Glycerone phosphate <=> D-Fructose 1,6-bisphosphate. D-Fructose 1,6-bisphosphate <=> Glycerone phosphate + D-Glyceraldehyde 3-phosphate (R01068, EC 4.1.2.13). Catalysed by fructose-bisphosphate aldolase, class II: fbaA (O3303_15650); fructose-bisphosphate aldolase, class I: O3303_11065.
6) D-Fructose 1,6-bisphosphate <=> D-Fructose 6-phosphate. D-Fructose 1,6-bisphosphate + H2O <=> D-Fructose 6-phosphate + Orthophosphate (R00762, EC 3.1.3.11). Catalysed by fructose-1,6-bisphosphatase I: fbp (O3303_02570), fbp (O3303_04240).
7) D-Fructose 6-phosphate + D-Glyceraldehyde 3-phosphate <=> D-Erythrose 4-phosphate + D-Xylulose 5-phosphate. Reaction R01067 (O3303_07760, O3303_07780), as in step 1 of reaction sequence 1.
8) D-Erythrose 4-phosphate + Glycerone phosphate <=> Sedoheptulose 1,7-bisphosphate. Sedoheptulose 1,7-bisphosphate <=> Glycerone phosphate + D-Erythrose 4-phosphate (R01829, EC 4.1.2.13). Catalysed by fructose-bisphosphate aldolase, class II: fbaA; fructose-bisphosphate aldolase, class I: O3303_11065.
9) From the product of step 7: D-Erythrose 4-phosphate + D-Fructose 6-phosphate <=> Sedoheptulose 7-phosphate + D-Glyceraldehyde 3-phosphate. Reaction R08575 (fsa), as in step 2 of reaction sequence 1.
10) From the product of step 8: Sedoheptulose 1,7-bisphosphate <=> Sedoheptulose 7-phosphate. Reaction R01845. No gene is listed for this step.
11) Sedoheptulose 7-phosphate + D-Glyceraldehyde 3-phosphate <=> D-Ribose 5-phosphate + D-Xylulose 5-phosphate. Reaction R01641 (O3303_07760, O3303_07780), as in step 3 of reaction sequence 1.
12) D-Ribose 5-phosphate <=> D-Ribulose 5-phosphate. Reaction R01056 (rpiB), as in step 5 of reaction sequence 1.
13) From the product of step 11: D-Xylulose 5-phosphate <=> D-Ribulose 5-phosphate. Reaction R01529 (rpe), as in step 4 of reaction sequence 1.
14) D-Ribulose 5-phosphate <=> D-Ribulose 1,5-bisphosphate. Reaction R01523. No gene is listed for this step.

## Reaction sequence 5 (genes listed for only part of it)
1) Acetyl-CoA <=> Pyruvate. Reaction R01196 or R10866. No gene is listed for this step.
2) Pyruvate <=> Phosphoenolpyruvate. ATP + Pyruvate + H2O <=> AMP + Phosphoenolpyruvate + Orthophosphate (R00199, EC 2.7.9.2). Catalysed by pyruvate, water dikinase: O3303_11110.
3) Phosphoenolpyruvate <=> Oxaloacetate. Reaction R00345. No gene is listed for this step.
  Alternative to steps 2-3: Pyruvate <=> Oxaloacetate. ATP + Pyruvate + HCO3- <=> ADP + Orthophosphate + Oxaloacetate (R00344, EC 6.4.1.1). Catalysed by pyruvate carboxylase: O3303_03250.
4) Oxaloacetate <=> (S)-Malate. (S)-Malate + NAD+ <=> Oxaloacetate + NADH + H+ (R00342, EC 1.1.1.37). Catalysed by malate dehydrogenase: mdh (O3303_00280).
5) (S)-Malate <=> Fumarate. (S)-Malate <=> Fumarate + H2O (R01082, EC 4.2.1.2). Catalysed by fumarate hydratase, class II: fumC (O3303_14770).
6) Fumarate <=> Succinate. Quinone + Succinate <=> Hydroquinone + Fumarate (R02164, EC 1.3.5.1). Catalysed by succinate dehydrogenase flavoprotein subunit: O3303_01610; succinate dehydrogenase iron-sulfur subunit: O3303_01605; succinate dehydrogenase cytochrome b subunit: O3303_01615.
7) Succinate <=> Succinyl-CoA. ATP + Succinate + CoA <=> ADP + Orthophosphate + Succinyl-CoA (R00405, EC 6.2.1.5). Catalysed by succinyl-CoA synthetase alpha subunit: sucD (O3303_18590); succinyl-CoA synthetase beta subunit: sucC (O3303_01915).
8) Succinyl-CoA <=> 2-Oxoglutarate. Reaction R01197. No gene is listed for this step.
9) 2-Oxoglutarate <=> Isocitrate. Isocitrate + NADP+ <=> 2-Oxoglutarate + CO2 + NADPH + H+ (R00267, EC 1.1.1.42). Catalysed by isocitrate dehydrogenase: O3303_17715, icd (O3303_18465).
10) Isocitrate <=> cis-Aconitate. Isocitrate <=> cis-Aconitate + H2O (R01900, EC 4.2.1.3). Catalysed by aconitate hydratase: O3303_01670.
11) cis-Aconitate <=> Citrate. Citrate <=> cis-Aconitate + H2O (R01325, EC 4.2.1.3). Catalysed by aconitate hydratase: O3303_01670.
12) Citrate <=> (3S)-Citryl-CoA. Reaction R01322. No gene is listed for this step.
13) (3S)-Citryl-CoA <=> Oxaloacetate + Acetyl-CoA. Reaction R00354. No gene is listed for this step.

## Reaction sequence 6 (genes listed for only part of it)
1) beta-D-Glucose 6-phosphate <=> D-Glucono-1,5-lactone 6-phosphate. Reaction R02736 or R10907. No gene is listed for this step.
2) D-Glucono-1,5-lactone 6-phosphate <=> 6-Phospho-D-gluconate. D-Glucono-1,5-lactone 6-phosphate + H2O <=> 6-Phospho-D-gluconate (R02035, EC 3.1.1.31). Catalysed by 6-phosphogluconolactonase: O3303_06700.
3) 6-Phospho-D-gluconate <=> D-Ribulose 5-phosphate. Reaction R01528 or R10221. No gene is listed for this step.
4) D-Ribulose 5-phosphate <=> D-Xylulose 5-phosphate. Reaction R01529 (rpe), as in step 4 of reaction sequence 1.
5) From the product of step 3: D-Ribulose 5-phosphate <=> D-Ribose 5-phosphate. Reaction R01056 (rpiB), as in step 5 of reaction sequence 1.
6) D-Ribose 5-phosphate + D-Xylulose 5-phosphate <=> Sedoheptulose 7-phosphate + D-Glyceraldehyde 3-phosphate. Reaction R01641 (O3303_07760, O3303_07780), as in step 3 of reaction sequence 1.
7) Sedoheptulose 7-phosphate + D-Glyceraldehyde 3-phosphate <=> D-Erythrose 4-phosphate + D-Fructose 6-phosphate. Reaction R08575 (fsa), as in step 2 of reaction sequence 1.
8) D-Erythrose 4-phosphate + D-Xylulose 5-phosphate <=> D-Fructose 6-phosphate + D-Glyceraldehyde 3-phosphate. Reaction R01067 (O3303_07760, O3303_07780), as in step 1 of reaction sequence 1.
9) D-Fructose 6-phosphate <=> alpha-D-Glucose 6-phosphate. alpha-D-Glucose 6-phosphate <=> D-Fructose 6-phosphate (R13199, EC 5.3.1.9). Catalysed by glucose-6-phosphate isomerase: O3303_10405.
10) alpha-D-Glucose 6-phosphate <=> beta-D-Glucose 6-phosphate (R02739, EC 5.3.1.9). Catalysed by glucose-6-phosphate isomerase: O3303_10405.

## Reaction sequence 7 (genes listed for only part of it)
1) Phenylacetic acid <=> Phenylacetyl-CoA. Reaction R02539. No gene is listed for this step.
2) Phenylacetyl-CoA <=> 2-(1,2-Epoxy-1,2-dihydrophenyl)acetyl-CoA. Phenylacetyl-CoA + Oxygen + NADPH + H+ <=> 2-(1,2-Epoxy-1,2-dihydrophenyl)acetyl-CoA + H2O + NADP+ (R09838, EC 1.14.13.149). Catalysed by ring-1,2-phenylacetyl-CoA epoxidase subunit PaaA: paaA (O3303_15525); ring-1,2-phenylacetyl-CoA epoxidase subunit PaaB: paaB (O3303_15530); ring-1,2-phenylacetyl-CoA epoxidase subunit PaaC: paaC (O3303_15535); ring-1,2-phenylacetyl-CoA epoxidase subunit PaaD: paaJ (O3303_15540); ring-1,2-phenylacetyl-CoA epoxidase subunit PaaE: O3303_08305, paaK (O3303_15520).
3) 2-(1,2-Epoxy-1,2-dihydrophenyl)acetyl-CoA <=> 2-Oxepin-2(3H)-ylideneacetyl-CoA (R09837, EC 5.3.3.18). Catalysed by 2-(1,2-epoxy-1,2-dihydrophenyl)acetyl-CoA isomerase: O3303_15545.
4) 2-Oxepin-2(3H)-ylideneacetyl-CoA <=> 3-Oxo-5,6-dehydrosuberyl-CoA semialdehyde. 2-Oxepin-2(3H)-ylideneacetyl-CoA + H2O <=> 3-Oxo-5,6-dehydrosuberyl-CoA semialdehyde (R09836, EC 3.3.2.12). Catalysed by oxepin-CoA hydrolase / 3-oxo-5,6-dehydrosuberyl-CoA semialdehyde dehydrogenase: paaZ (O3303_15565).
5) 3-Oxo-5,6-dehydrosuberyl-CoA semialdehyde <=> 3-Oxo-5,6-dehydrosuberyl-CoA. 3-Oxo-5,6-dehydrosuberyl-CoA semialdehyde + NADP+ + H2O <=> 3-Oxo-5,6-dehydrosuberyl-CoA + NADPH + H+ (R09820, EC 1.2.1.91). Catalysed by oxepin-CoA hydrolase / 3-oxo-5,6-dehydrosuberyl-CoA semialdehyde dehydrogenase: paaZ.
6) 3-Oxo-5,6-dehydrosuberyl-CoA <=> 5-Carboxy-2-pentenoyl-CoA. 3-Oxo-5,6-dehydrosuberyl-CoA + CoA <=> 5-Carboxy-2-pentenoyl-CoA + Acetyl-CoA (R09839, EC 2.3.1.223). Catalysed by 2-(1,2-epoxy-1,2-dihydrophenyl)acetyl-CoA isomerase: O3303_15545.
7) 5-Carboxy-2-pentenoyl-CoA <=> (3S)-3-Hydroxyadipyl-CoA. Reaction R06942. No gene is listed for this step.
8) (3S)-3-Hydroxyadipyl-CoA <=> 3-Oxoadipyl-CoA. (3S)-3-Hydroxyadipyl-CoA + NAD+ <=> 3-Oxoadipyl-CoA + NADH + H+ (R06941, EC 1.1.1.157). Catalysed by 3-hydroxybutyryl-CoA dehydrogenase: O3303_04940, O3303_15550.
9) 3-Oxoadipyl-CoA <=> Succinyl-CoA. Succinyl-CoA + Acetyl-CoA <=> CoA + 3-Oxoadipyl-CoA (R00829, EC 2.3.1.16, 2.3.1.174). Catalysed by acetyl-CoA acyltransferase: O3303_17405; 3-oxoadipyl-CoA thiolase: pcaF (O3303_15560).

## Reaction sequence 8 (genes listed for only part of it)
1) Phosphoenolpyruvate <=> (2R)-O-Phospho-3-sulfolactate. (2R)-O-Phospho-3-sulfolactate <=> Sulfite + Phosphoenolpyruvate (R07476, EC 4.4.1.19). Catalysed by phosphosulfolactate synthase: O3303_12440.
2) (2R)-O-Phospho-3-sulfolactate <=> (2R)-3-Sulfolactate. (2R)-O-Phospho-3-sulfolactate + H2O <=> (2R)-3-Sulfolactate + Orthophosphate (R05789, EC 3.1.3.71). Catalysed by 2-phosphosulfolactate phosphatase: O3303_10270.
3) (2R)-3-Sulfolactate <=> 3-Sulfopyruvate. (2R)-3-Sulfolactate + NAD+ <=> 3-Sulfopyruvate + NADH + H+ (R07136, EC 1.1.1.337, 1.1.1.37). Catalysed by malate dehydrogenase: mdh; L-2-hydroxycarboxylate dehydrogenase (NAD+): O3303_11905.
4) 3-Sulfopyruvate <=> Sulfoacetaldehyde. Reaction R05774. No gene is listed for this step.
5) Sulfoacetaldehyde <=> Coenzyme M. Reaction R09153. No gene is listed for this step.

## Reaction sequence 9 (genes listed for only part of it)
1) Sulfate <=> Adenylyl sulfate. ATP + Sulfate <=> Diphosphate + Adenylyl sulfate (R00529, EC 2.7.7.4). Catalysed by sulfate adenylyltransferase subunit 1: O3303_08120; sulfate adenylyltransferase subunit 2: O3303_08115.
2) Adenylyl sulfate <=> 3'-Phosphoadenylyl sulfate. Reaction R00509. No gene is listed for this step.
3) 3'-Phosphoadenylyl sulfate <=> Sulfite. Thioredoxin + 3'-Phosphoadenylyl sulfate <=> Thioredoxin disulfide + Sulfite + Adenosine 3',5'-bisphosphate (R02021, EC 1.8.4.8). Catalysed by phosphoadenosine phosphosulfate reductase: O3303_08110.
4) Sulfite <=> Hydrogen sulfide. Hydrogen sulfide + 3 NADP+ + 3 H2O <=> Sulfite + 3 NADPH + 3 H+ (R00858, EC 1.8.1.2). Catalysed by sulfite reductase (NADPH) flavoprotein alpha-component: O3303_08135; sulfite reductase (NADPH) hemoprotein beta-component: O3303_08145.

## Further reactions
  Acetyl-CoA <=> Malonyl-CoA. ATP + Acetyl-CoA + HCO3- <=> ADP + Orthophosphate + Malonyl-CoA (R00742, EC 6.4.1.2). Catalysed by acetyl-CoA carboxylase, biotin carboxylase subunit: accC (O3303_03880), accC (O3303_05520); acetyl-CoA carboxylase carboxyl transferase subunit alpha: O3303_06950; acetyl-CoA carboxylase carboxyl transferase subunit beta: accD (O3303_11060); acetyl-CoA carboxylase biotin carboxyl carrier protein: accB (O3303_03885).
  Propanoyl-CoA <=> (S)-Methylmalonyl-CoA. ATP + Propanoyl-CoA + HCO3- <=> ADP + Orthophosphate + (S)-Methylmalonyl-CoA (R01859, EC 6.4.1.3). Catalysed by propionyl-CoA carboxylase beta subunit: O3303_00505.
  (S)-Methylmalonyl-CoA <=> (R)-Methylmalonyl-CoA. (R)-Methylmalonyl-CoA <=> (S)-Methylmalonyl-CoA (R02765, EC 5.1.99.1). Catalysed by methylmalonyl-CoA/ethylmalonyl-CoA epimerase: mce (O3303_08375).
  (R)-Methylmalonyl-CoA <=> Succinyl-CoA (R00833, EC 5.4.99.2). Catalysed by methylmalonyl-CoA mutase: O3303_10500, scpA (O3303_10505).
  (S)-3-Hydroxybutanoyl-CoA <=> Acetoacetyl-CoA. (S)-3-Hydroxybutanoyl-CoA + NAD+ <=> Acetoacetyl-CoA + NADH + H+ (R01975, EC 1.1.1.35). Catalysed by 3-hydroxyacyl-CoA dehydrogenase: O3303_17400.
  Acetoacetyl-CoA <=> Acetyl-CoA. 2 Acetyl-CoA <=> CoA + Acetoacetyl-CoA (R00238, EC 2.3.1.16, 2.3.1.9). Catalysed by acetyl-CoA C-acetyltransferase: O3303_03715; acetyl-CoA acyltransferase: O3303_17405.
  2-Hydroxymuconate semialdehyde <=> 2-Hydroxymuconate. 2-Hydroxymuconate semialdehyde + NAD+ + H2O <=> 2-Hydroxymuconate + NADH + H+ (R02762, EC 1.2.1.85). Catalysed by aminomuconate-semialdehyde/2-hydroxymuconate-6-semialdehyde dehydrogenase: O3303_15975.
  2-Hydroxy-5-methyl-cis,cis-muconic semialdehyde <=> 2-Hydroxy-5-methyl-cis,cis-muconate. 2-Hydroxy-5-methyl-cis,cis-muconic semialdehyde + NAD+ + H2O <=> 2-Hydroxy-5-methyl-cis,cis-muconate + NADH + H+ (R05353, EC 1.2.1.85). Catalysed by aminomuconate-semialdehyde/2-hydroxymuconate-6-semialdehyde dehydrogenase: O3303_15975.
  (2S)-Ethylmalonyl-CoA <=> (2R)-Ethylmalonyl-CoA (R09979, EC 5.1.99.1). Catalysed by methylmalonyl-CoA/ethylmalonyl-CoA epimerase: mce.
  Oxaloacetate + Acetyl-CoA <=> Citrate. Citrate + CoA <=> Acetyl-CoA + H2O + Oxaloacetate (R00351, EC 2.3.3.1). Catalysed by citrate synthase: O3303_04900.
  Isocitrate <=> Oxalosuccinate. Isocitrate + NADP+ <=> Oxalosuccinate + NADPH + H+ (R01899, EC 1.1.1.42). Catalysed by isocitrate dehydrogenase: O3303_17715, icd.
  Oxalosuccinate <=> 2-Oxoglutarate. Oxalosuccinate <=> 2-Oxoglutarate + CO2 (R00268, EC 1.1.1.42). Catalysed by isocitrate dehydrogenase: O3303_17715, icd.
  2-Oxoglutarate <=> L-Glutamate. L-Glutamate + NADP+ + H2O <=> 2-Oxoglutarate + Ammonia + NADPH + H+ (R00248, EC 1.4.1.13, 1.4.1.3). Catalysed by glutamate dehydrogenase (NAD(P)+): O3303_15825, O3303_17420; glutamate synthase (NADPH) large chain: gltB (O3303_06075); glutamate synthase (NADPH) small chain: O3303_06080.
  5-Oxopentanoate <=> Glutarate. 5-Oxopentanoate + NAD+ + H2O <=> Glutarate + NADH + H+ (R02401, EC 1.2.1.20). Catalysed by succinate-semialdehyde dehydrogenase / glutarate-semialdehyde dehydrogenase: O3303_04010.
  Glutaryl-CoA <=> Crotonoyl-CoA. Glutaryl-CoA + Electron-transferring flavoprotein <=> Crotonoyl-CoA + Reduced electron-transferring flavoprotein + CO2 (R02488, EC 1.3.8.6). Catalysed by glutaryl-CoA dehydrogenase: O3303_11545.
  L-2-Aminoadipate 6-semialdehyde <=> L-2-Aminoadipate (R13037). Catalysed by L-aminoadipate-semialdehyde dehydrogenase: O3303_11835.
  Glycine <=> L-Serine. 5,10-Methylenetetrahydrofolate + Glycine + H2O <=> Tetrahydrofolate + L-Serine (R00945, EC 2.1.2.1). Catalysed by glycine hydroxymethyltransferase: O3303_14960.
  2-Phospho-D-glycerate <=> Phosphoenolpyruvate. 2-Phospho-D-glycerate <=> Phosphoenolpyruvate + H2O (R00658, EC 4.2.1.11). Catalysed by enolase 1/2/3: eno (O3303_11975).
  Coenzyme M 7-mercaptoheptanoylthreonine-phosphate heterodisulfide <=> Coenzyme B + Coenzyme M. Coenzyme M 7-mercaptoheptanoylthreonine-phosphate heterodisulfide + Dihydromethanophenazine <=> Coenzyme B + Coenzyme M + Methanophenazine (R04540, EC 1.8.98.1). Catalysed by heterodisulfide reductase subunit D: O3303_15585.
  Acetate <=> Acetyl-CoA. ATP + Acetate + CoA <=> AMP + Diphosphate + Acetyl-CoA (R00235, EC 6.2.1.1). Catalysed by acetyl-CoA synthetase: acs (O3303_04425).
  10-Formyltetrahydrofolate <=> 5,10-Methenyltetrahydrofolate. 5,10-Methenyltetrahydrofolate + H2O <=> 10-Formyltetrahydrofolate + H+ (R01655, EC 3.5.4.9). Catalysed by methylenetetrahydrofolate dehydrogenase (NADP+) / methenyltetrahydrofolate cyclohydrolase: O3303_04875.
  5,10-Methenyltetrahydrofolate <=> 5,10-Methylenetetrahydrofolate. 5,10-Methylenetetrahydrofolate + NADP+ <=> 5,10-Methenyltetrahydrofolate + NADPH (R01220, EC 1.5.1.5). Catalysed by methylenetetrahydrofolate dehydrogenase (NADP+) / methenyltetrahydrofolate cyclohydrolase: O3303_04875.
  5,10-Methylenetetrahydrofolate <=> 5-Methyltetrahydrofolate. 5-Methyltetrahydrofolate + NAD+ <=> 5,10-Methylenetetrahydrofolate + NADH + H+ (R07168, EC 1.5.1.54). Catalysed by methylenetetrahydrofolate reductase (NADH): metF (O3303_14355).
  L-Aspartate <=> 4-Phospho-L-aspartate. ATP + L-Aspartate <=> ADP + 4-Phospho-L-aspartate (R00480, EC 2.7.2.4). Catalysed by aspartate kinase: O3303_02200, O3303_04235; bifunctional aspartokinase / homoserine dehydrogenase 1: thrA (O3303_14675).
  4-Phospho-L-aspartate <=> L-Aspartate 4-semialdehyde. L-Aspartate 4-semialdehyde + Orthophosphate + NADP+ <=> 4-Phospho-L-aspartate + NADPH + H+ (R02291, EC 1.2.1.11). Catalysed by aspartate-semialdehyde dehydrogenase: O3303_17720.
  D-Fructose 6-phosphate <=> D-Fructose 1,6-bisphosphate. ATP + D-Fructose 6-phosphate <=> ADP + D-Fructose 1,6-bisphosphate (R00756, EC 2.7.1.11). Catalysed by 6-phosphofructokinase 1: pfkA (O3303_07830); 6-phosphofructokinase 2: O3303_18335.
  Oxaloacetate <=> Phosphoenolpyruvate. ATP + Oxaloacetate <=> ADP + Phosphoenolpyruvate + CO2 (R00341, EC 4.1.1.49). Catalysed by phosphoenolpyruvate carboxykinase (ATP): pckA (O3303_06865).
  (S)-Malate <=> Pyruvate + CO2. (S)-Malate + NADP+ <=> Pyruvate + CO2 + NADPH + H+ (R00216, EC 1.1.1.40). Catalysed by malate dehydrogenase (oxaloacetate-decarboxylating)(NADP+): O3303_12970.
  3-(Methylthio)propanoate <=> 3-(Methylthio)propanoyl-CoA. ATP + 3-(Methylthio)propanoate + CoA <=> AMP + Diphosphate + 3-(Methylthio)propanoyl-CoA (R10820, EC 6.2.1.44). Catalysed by 3-(methylthio)propionyl---CoA ligase: O3303_09500.
  (S)-Malate <=> Oxaloacetate. (S)-Malate + Quinone <=> Oxaloacetate + Hydroquinone (R00361, EC 1.1.5.4). Catalysed by malate dehydrogenase (quinone): O3303_02455.
  Acetaldehyde <=> Acetate. Acetaldehyde + NAD+ + H2O <=> Acetate + NADH + H+ (R00710, EC 1.2.1.3). Catalysed by aldehyde dehydrogenase (NAD+): O3303_13325.
  Acetaldehyde <=> Acetate. Acetaldehyde + NADP+ + H2O <=> Acetate + NADPH + H+ (R00711, EC 1.2.1.-). Catalysed by aldehyde dehydrogenase: O3303_18770.
  Fumarate + Acetoacetate <=> 4-Fumarylacetoacetate. Acetoacetate + Fumarate <=> 4-Fumarylacetoacetate + H2O (R01364, EC 3.7.1.2). Catalysed by fumarylacetoacetase: fahA (O3303_04435).
  (S)-Malate <=> Glyoxylate. (S)-Malate + CoA <=> Acetyl-CoA + H2O + Glyoxylate (R00472, EC 2.3.3.9). Catalysed by malate synthase: aceB (O3303_10230).
  Pyruvate <=> Phosphoenolpyruvate. ATP + Pyruvate <=> ADP + Phosphoenolpyruvate (R00200, EC 2.7.1.40). Catalysed by pyruvate kinase: pyk (O3303_19100), O3303_20305.

Name of this pathway: Microbial metabolism in diverse environments - Hymenobacter canadensis
KEGG pathway hcw01120
Class: Pathway map
